A KEGG organism pathway
Organism: Limosilactobacillus reuteri subsp. reuteri DSM 20016 (Prokaryotes > Bacteria > Bacilli > Limosilactobacillus)
Genes are placed on KEGG's reference pathway by orthology. The organism may not use every step.

Reactions:
- Acrylamide => Acrylic acid. Acrylic acid + Ammonia <=> Acrylamide + H2O (R05551, EC 3.5.1.4). Catalysed by amidase: Lreu_0866.
- 2-Phenylacetamide => Phenylacetic acid. 2-Phenylacetamide + H2O <=> Phenylacetic acid + Ammonia (R02540, EC 3.5.1.4). Catalysed by amidase: Lreu_0866.

This pathway is Styrene degradation - Limosilactobacillus reuteri subsp. reuteri DSM 20016.
KEGG pathway lre00643
Class: Metabolism > Xenobiotics biodegradation and metabolism
